A KEGG organism pathway
Organism: Chlamydia pecorum W73 (Prokaryotes > Bacteria > Chlamydiota > Chlamydia)
Projected from a reference pathway through KEGG orthologs, so not all of it need apply to this organism.

Reaction sequence 1:
1. beta-D-Glucose 6-phosphate => D-Glucono-1,5-lactone 6-phosphate. beta-D-Glucose 6-phosphate + NADP+ <=> D-Glucono-1,5-lactone 6-phosphate + NADPH + H+ (R02736, EC 1.1.1.363, 1.1.1.49). Catalysed by glucose-6-phosphate 1-dehydrogenase: zwf (CPE2_0526). Alternatively: beta-D-Glucose 6-phosphate + NAD+ <=> D-Glucono-1,5-lactone 6-phosphate + NADH + H+ (R10907, EC 1.1.1.363). Catalysed by glucose-6-phosphate 1-dehydrogenase: zwf.
2. D-Glucono-1,5-lactone 6-phosphate => 6-Phospho-D-gluconate. D-Glucono-1,5-lactone 6-phosphate + H2O <=> 6-Phospho-D-gluconate (R02035, EC 3.1.1.31). Catalysed by 6-phosphogluconolactonase: pgl (CPE2_0525).
3. 6-Phospho-D-gluconate => D-Ribulose 5-phosphate. 6-Phospho-D-gluconate + NADP+ <=> D-Ribulose 5-phosphate + CO2 + NADPH + H+ (R01528, EC 1.1.1.44). Catalysed by 6-phosphogluconate dehydrogenase: gnd (CPE2_0416). Alternatively: 6-Phospho-D-gluconate + NAD+ <=> D-Ribulose 5-phosphate + CO2 + NADH + H+ (R10221, EC 1.1.1.343). Catalysed by 6-phosphogluconate dehydrogenase: gnd.
4. D-Ribulose 5-phosphate <=> D-Xylulose 5-phosphate (R01529, EC 5.1.3.1). Catalysed by ribulose-phosphate 3-epimerase: rpe (CPE2_0564).
5. From the product of step 3: D-Ribulose 5-phosphate <=> D-Ribose 5-phosphate. D-Ribose 5-phosphate <=> D-Ribulose 5-phosphate (R01056, EC 5.3.1.6). Catalysed by ribose 5-phosphate isomerase A: rpiA (CPE2_0606).
6. D-Ribose 5-phosphate + D-Xylulose 5-phosphate <=> Sedoheptulose 7-phosphate + D-Glyceraldehyde 3-phosphate. Sedoheptulose 7-phosphate + D-Glyceraldehyde 3-phosphate <=> D-Ribose 5-phosphate + D-Xylulose 5-phosphate (R01641, EC 2.2.1.1). Catalysed by transketolase: tkt (CPE2_0831).
7. Sedoheptulose 7-phosphate + D-Glyceraldehyde 3-phosphate <=> D-Erythrose 4-phosphate + D-Fructose 6-phosphate (R08575, EC 2.2.1.2). Catalysed by transaldolase: tal (CPE2_0655).
8. D-Erythrose 4-phosphate + D-Xylulose 5-phosphate <=> D-Fructose 6-phosphate + D-Glyceraldehyde 3-phosphate. D-Fructose 6-phosphate + D-Glyceraldehyde 3-phosphate <=> D-Erythrose 4-phosphate + D-Xylulose 5-phosphate (R01067, EC 2.2.1.1). Catalysed by transketolase: tkt.
9. D-Fructose 6-phosphate <=> alpha-D-Glucose 6-phosphate. alpha-D-Glucose 6-phosphate <=> D-Fructose 6-phosphate (R13199, EC 5.3.1.9). Catalysed by glucose-6-phosphate isomerase: pgi (CPE2_0705).
10. alpha-D-Glucose 6-phosphate <=> beta-D-Glucose 6-phosphate (R02739, EC 5.3.1.9). Catalysed by glucose-6-phosphate isomerase: pgi.

Reaction sequence 2:
1. Glycerone phosphate <=> D-Glyceraldehyde 3-phosphate. D-Glyceraldehyde 3-phosphate <=> Glycerone phosphate (R01015, EC 5.3.1.1). Catalysed by triosephosphate isomerase (TIM): tpiA (CPE2_0308).
2. D-Glyceraldehyde 3-phosphate <=> 3-Phospho-D-glyceroyl phosphate. D-Glyceraldehyde 3-phosphate + Orthophosphate + NAD+ <=> 3-Phospho-D-glyceroyl phosphate + NADH + H+ (R01061, EC 1.2.1.12). Catalysed by glyceraldehyde 3-phosphate dehydrogenase (phosphorylating): gapA (CPE2_0119).
3. 3-Phospho-D-glyceroyl phosphate <=> 3-Phospho-D-glycerate. ATP + 3-Phospho-D-glycerate <=> ADP + 3-Phospho-D-glyceroyl phosphate (R01512, EC 2.7.2.3). Catalysed by phosphoglycerate kinase: pgk (CPE2_0067).
4. 3-Phospho-D-glycerate <=> 2-Phospho-D-glycerate. 2-Phospho-D-glycerate <=> 3-Phospho-D-glycerate (R01518, EC 5.4.2.11). Catalysed by 2,3-bisphosphoglycerate-dependent phosphoglycerate mutase: pgmA (CPE2_0863).
5. 2-Phospho-D-glycerate <=> Phosphoenolpyruvate. 2-Phospho-D-glycerate <=> Phosphoenolpyruvate + H2O (R00658, EC 4.2.1.11). Catalysed by enolase 1/2/3: eno (CPE2_0923).
6. Phosphoenolpyruvate => Pyruvate. ATP + Pyruvate <=> ADP + Phosphoenolpyruvate (R00200, EC 2.7.1.40). Catalysed by pyruvate kinase: pyk (CPE2_0641).

Reaction sequence 3:
1. 2-Oxoglutarate + Enzyme N6-(lipoyl)lysine => [Dihydrolipoyllysine-residue succinyltransferase] S-succinyldihydrolipoyllysine. 2-Oxoglutarate + Thiamin diphosphate <=> 3-Carboxy-1-hydroxypropyl-ThPP + CO2 (R00621, EC 1.2.4.2). Catalysed by 2-oxoglutarate dehydrogenase E1 component: sucA (CPE2_0404). Then: 3-Carboxy-1-hydroxypropyl-ThPP + Enzyme N6-(lipoyl)lysine <=> [Dihydrolipoyllysine-residue succinyltransferase] S-succinyldihydrolipoyllysine + Thiamin diphosphate (R03316, EC 1.2.4.2). Catalysed by 2-oxoglutarate dehydrogenase E1 component: sucA. Alternatively: 2-Oxoglutarate + Enzyme N6-(lipoyl)lysine <=> [Dihydrolipoyllysine-residue succinyltransferase] S-succinyldihydrolipoyllysine + CO2 (R01700, EC 1.2.4.2). Catalysed by 2-oxoglutarate dehydrogenase E1 component: sucA.
2. [Dihydrolipoyllysine-residue succinyltransferase] S-succinyldihydrolipoyllysine => Succinyl-CoA + Enzyme N6-(dihydrolipoyl)lysine. Succinyl-CoA + Enzyme N6-(dihydrolipoyl)lysine <=> CoA + [Dihydrolipoyllysine-residue succinyltransferase] S-succinyldihydrolipoyllysine (R02570, EC 2.3.1.61). Catalysed by 2-oxoglutarate dehydrogenase E2 component (dihydrolipoamide succinyltransferase): CPE2_0223, sucB (CPE2_0405).
3. Enzyme N6-(dihydrolipoyl)lysine => Enzyme N6-(lipoyl)lysine. Enzyme N6-(dihydrolipoyl)lysine + NAD+ <=> Enzyme N6-(lipoyl)lysine + NADH + H+ (R07618, EC 1.8.1.4). Catalysed by dihydrolipoyl dehydrogenase: lpdA (CPE2_0893).
4. Succinyl-CoA <=> Succinate. ATP + Succinate + CoA <=> ADP + Orthophosphate + Succinyl-CoA (R00405, EC 6.2.1.5). Catalysed by succinyl-CoA synthetase alpha subunit: sucD (CPE2_0756); succinyl-CoA synthetase beta subunit: sucC (CPE2_0757).
5. Succinate <=> Fumarate. Quinone + Succinate <=> Hydroquinone + Fumarate (R02164, EC 1.3.5.1). Catalysed by succinate dehydrogenase flavoprotein subunit: sdhA (CPE2_0929); succinate dehydrogenase iron-sulfur subunit: sdhB (CPE2_0928); succinate dehydrogenase cytochrome b subunit: sdhC (CPE2_0930).
6. Fumarate <=> (S)-Malate. (S)-Malate <=> Fumarate + H2O (R01082, EC 4.2.1.2). Catalysed by fumarate hydratase, class II: fumC (CPE2_0718).
7. (S)-Malate <=> Oxaloacetate. (S)-Malate + NAD+ <=> Oxaloacetate + NADH + H+ (R00342, EC 1.1.1.37). Catalysed by malate dehydrogenase: mdhC (CPE2_0704).

Reaction sequence 4 (genes listed for only part of it):
1. CO2 + D-Ribulose 1,5-bisphosphate => 3-Phospho-D-glycerate. Reaction R00024. No gene is listed for this step.
2. 3-Phospho-D-glycerate <=> 3-Phospho-D-glyceroyl phosphate. Reaction R01512 (pgk), as in step 3 of reaction sequence 2.
3. 3-Phospho-D-glyceroyl phosphate <=> D-Glyceraldehyde 3-phosphate. Reaction R01061 (gapA), as in step 2 of reaction sequence 2.
4. D-Glyceraldehyde 3-phosphate <=> Glycerone phosphate. Reaction R01015 (tpiA), as in step 1 of reaction sequence 2.
5. D-Glyceraldehyde 3-phosphate + Glycerone phosphate <=> D-Fructose 1,6-bisphosphate. D-Fructose 1,6-bisphosphate <=> Glycerone phosphate + D-Glyceraldehyde 3-phosphate (R01068, EC 4.1.2.13). Catalysed by fructose-bisphosphate aldolase, class I: CPE2_0484.
6. D-Fructose 1,6-bisphosphate => D-Fructose 6-phosphate. Reaction R00762. No gene is listed for this step.
7. D-Fructose 6-phosphate + D-Glyceraldehyde 3-phosphate <=> D-Erythrose 4-phosphate + D-Xylulose 5-phosphate. Reaction R01067 (tkt), as in step 8 of reaction sequence 1.
8. D-Erythrose 4-phosphate + Glycerone phosphate => Sedoheptulose 1,7-bisphosphate. Sedoheptulose 1,7-bisphosphate <=> Glycerone phosphate + D-Erythrose 4-phosphate (R01829, EC 4.1.2.13). Catalysed by fructose-bisphosphate aldolase, class I: CPE2_0484.
9. From the product of step 7: D-Erythrose 4-phosphate + D-Fructose 6-phosphate <=> Sedoheptulose 7-phosphate + D-Glyceraldehyde 3-phosphate. Reaction R08575 (tal), as in step 7 of reaction sequence 1.
10. From the product of step 8: Sedoheptulose 1,7-bisphosphate => Sedoheptulose 7-phosphate. Reaction R01845. No gene is listed for this step.
11. Sedoheptulose 7-phosphate + D-Glyceraldehyde 3-phosphate <=> D-Ribose 5-phosphate + D-Xylulose 5-phosphate. Reaction R01641 (tkt), as in step 6 of reaction sequence 1.
12. D-Ribose 5-phosphate <=> D-Ribulose 5-phosphate. Reaction R01056 (rpiA), as in step 5 of reaction sequence 1.
13. From the product of step 11: D-Xylulose 5-phosphate <=> D-Ribulose 5-phosphate. Reaction R01529 (rpe), as in step 4 of reaction sequence 1.
14. D-Ribulose 5-phosphate => D-Ribulose 1,5-bisphosphate. Reaction R01523. No gene is listed for this step.

Further reactions:
  Acetyl-CoA => Malonyl-CoA. ATP + Acetyl-CoA + HCO3- <=> ADP + Orthophosphate + Malonyl-CoA (R00742, EC 6.4.1.2). Catalysed by acetyl-CoA carboxylase, biotin carboxylase subunit: accC (CPE2_0561); acetyl-CoA carboxylase carboxyl transferase subunit alpha: accA (CPE2_0370); acetyl-CoA carboxylase carboxyl transferase subunit beta: accD (CPE2_0337); acetyl-CoA carboxylase biotin carboxyl carrier protein: accB (CPE2_0562).
  D-Fructose 6-phosphate => D-Fructose 1,6-bisphosphate. ATP + D-Fructose 6-phosphate <=> ADP + D-Fructose 1,6-bisphosphate (R00756, EC 2.7.1.11). Catalysed by 6-phosphofructokinase 1: CPE2_0584.
  Glycine => L-Serine. 5,10-Methylenetetrahydrofolate + Glycine + H2O <=> Tetrahydrofolate + L-Serine (R00945, EC 2.1.2.1). Catalysed by glycine hydroxymethyltransferase: glyA (CPE2_0229).
  Glycine => Ammonia. Glycine + Tetrahydrofolate + NAD+ <=> 5,10-Methylenetetrahydrofolate + Ammonia + CO2 + NADH + H+ (R01221, EC 1.4.1.27). Catalysed by dihydrolipoyl dehydrogenase: lpdA; glycine cleavage system H protein: CPE2_0350.
  10-Formyltetrahydrofolate => 5,10-Methenyltetrahydrofolate. 5,10-Methenyltetrahydrofolate + H2O <=> 10-Formyltetrahydrofolate + H+ (R01655, EC 3.5.4.9). Catalysed by methylenetetrahydrofolate dehydrogenase (NADP+) / methenyltetrahydrofolate cyclohydrolase: folD (CPE2_0433).
  5,10-Methenyltetrahydrofolate => 5,10-Methylenetetrahydrofolate. 5,10-Methylenetetrahydrofolate + NADP+ <=> 5,10-Methenyltetrahydrofolate + NADPH (R01220, EC 1.5.1.5). Catalysed by methylenetetrahydrofolate dehydrogenase (NADP+) / methenyltetrahydrofolate cyclohydrolase: folD.
  Dihydrolipoylprotein => Lipoylprotein. Dihydrolipoylprotein + NAD+ <=> Lipoylprotein + NADH + H+ (R03815, EC 1.8.1.4). Catalysed by dihydrolipoyl dehydrogenase: lpdA.
  D-Ribose 5-phosphate <=> 5-Phospho-alpha-D-ribose 1-diphosphate. ATP + D-Ribose 5-phosphate <=> AMP + 5-Phospho-alpha-D-ribose 1-diphosphate (R01049, EC 2.7.6.1). Catalysed by ribose-phosphate pyrophosphokinase: prsA (CPE2_0671).
  Pyruvate => Acetyl-CoA. Pyruvate + CoA + NAD+ <=> Acetyl-CoA + CO2 + NADH + H+ (R00209, EC 1.2.1.104). Catalysed by pyruvate dehydrogenase E1 component subunit alpha: pdhA (CPE2_0463); pyruvate dehydrogenase E1 component subunit beta: pdhB (CPE2_0462); dihydrolipoyl dehydrogenase: lpdA; pyruvate dehydrogenase E2 component (dihydrolipoyllysine-residue acetyltransferase): pdhC (CPE2_0461).
  2-Oxoglutarate => Succinyl-CoA. 2-Oxoglutarate + CoA + NAD+ <=> Succinyl-CoA + CO2 + NADH + H+ (R08549, EC 1.2.1.105). Catalysed by 2-oxoglutarate dehydrogenase E1 component: sucA; dihydrolipoyl dehydrogenase: lpdA; 2-oxoglutarate dehydrogenase E2 component (dihydrolipoamide succinyltransferase): CPE2_0223, sucB.
  alpha-D-Glucose 6-phosphate <=> beta-D-Fructose 6-phosphate (R02740, EC 5.3.1.9). Catalysed by glucose-6-phosphate isomerase: pgi.

Name of this pathway: Carbon metabolism - Chlamydia pecorum W73
KEGG pathway cper01200
Class: Pathway map

Modules complete in this genome:
  Citrate cycle, second carbon oxidation, 2-oxoglutarate => oxaloacetate (M00011)
  Glycolysis, core module involving three-carbon compounds (M00002)
  Pentose phosphate pathway (Pentose phosphate cycle) (M00004)
  PRPP biosynthesis, ribose-5P => PRPP (M00005)
  Pentose phosphate pathway, oxidative phase, glucose-6P => ribulose-5P (M00006)
  Pentose phosphate pathway, non-oxidative phase, fructose-6P => ribose-5P (M00007)
  Pyruvate oxidation, pyruvate => acetyl-CoA (M00307)
